Pathway: Microbial metabolism in diverse environments - Thermoanaerobacterium saccharolyticum
KEGG pathway tsh01120
Organism: Thermoanaerobacterium saccharolyticum (Prokaryotes > Bacteria > Clostridia > Thermoanaerobacterium)
Genes are placed on KEGG's reference pathway by orthology. The organism may not use every step.
Class: Pathway map

[Pentose phosphate pathway, non-oxidative phase, fructose-6P => ribose-5P (module M00007, complete in this genome)]
(1) D-Fructose 6-phosphate + D-Glyceraldehyde 3-phosphate <=> D-Erythrose 4-phosphate + D-Xylulose 5-phosphate (R01067, EC 2.2.1.1). Catalysed by transketolase: Tsac_0261, Tsac_0262, Tsac_2004.
(2) D-Erythrose 4-phosphate + D-Fructose 6-phosphate <=> Sedoheptulose 7-phosphate + D-Glyceraldehyde 3-phosphate. Sedoheptulose 7-phosphate + D-Glyceraldehyde 3-phosphate <=> D-Erythrose 4-phosphate + D-Fructose 6-phosphate (R08575, EC 2.2.1.2). Catalysed by transaldolase: Tsac_0327.
(3) Sedoheptulose 7-phosphate + D-Glyceraldehyde 3-phosphate <=> D-Ribose 5-phosphate + D-Xylulose 5-phosphate (R01641, EC 2.2.1.1). Catalysed by transketolase: Tsac_0261, Tsac_0262, Tsac_2004.
(4) D-Xylulose 5-phosphate <=> D-Ribulose 5-phosphate. D-Ribulose 5-phosphate <=> D-Xylulose 5-phosphate (R01529, EC 5.1.3.1). Catalysed by ribulose-phosphate 3-epimerase: Tsac_1728.
(5) D-Ribulose 5-phosphate <=> D-Ribose 5-phosphate. D-Ribose 5-phosphate <=> D-Ribulose 5-phosphate (R01056, EC 5.3.1.6). Catalysed by ribose 5-phosphate isomerase B: Tsac_0317.

[Galacturonate degradation, bacteria, galacturonate => pyruvate + glyceraldehyde-3P (module M00631, complete in this genome)]
(1) D-Galacturonate <=> D-Tagaturonate (R01983, EC 5.3.1.12). Catalysed by glucuronate isomerase: Tsac_0170.
(2) D-Tagaturonate <=> D-Altronate. D-Altronate + NAD+ <=> D-Tagaturonate + NADH + H+ (R02555, EC 1.1.1.58). Catalysed by tagaturonate reductase: Tsac_0163.
(3) D-Altronate <=> 2-Dehydro-3-deoxy-D-gluconate. D-Altronate <=> 2-Dehydro-3-deoxy-D-gluconate + H2O (R01540, EC 4.2.1.7). Catalysed by altronate hydrolase: Tsac_0162.
(4) 2-Dehydro-3-deoxy-D-gluconate <=> 2-Dehydro-3-deoxy-6-phospho-D-gluconate. ATP + 2-Dehydro-3-deoxy-D-gluconate <=> ADP + 2-Dehydro-3-deoxy-6-phospho-D-gluconate (R01541, EC 2.7.1.45). Catalysed by 2-dehydro-3-deoxygluconokinase: Tsac_0267.
(5) 2-Dehydro-3-deoxy-6-phospho-D-gluconate <=> Pyruvate + D-Glyceraldehyde 3-phosphate. 2-Dehydro-3-deoxy-6-phospho-D-gluconate <=> D-Glyceraldehyde 3-phosphate + Pyruvate (R05605, EC 4.1.2.14). Catalysed by 2-dehydro-3-deoxyphosphogluconate aldolase / (4S)-4-hydroxy-2-oxoglutarate aldolase: Tsac_0268.

[Phosphate acetyltransferase-acetate kinase pathway, acetyl-CoA => acetate (module M00579, complete in this genome)]
(1) Acetyl-CoA <=> Acetyl phosphate. Acetyl-CoA + Orthophosphate <=> CoA + Acetyl phosphate (R00230, EC 2.3.1.8). Catalysed by phosphate acetyltransferase: Tsac_1744; putative phosphotransacetylase: Tsac_0213.
(2) Acetyl phosphate <=> Acetate. ATP + Acetate <=> ADP + Acetyl phosphate (R00315, EC 2.7.2.1). Catalysed by acetate kinase: Tsac_1745.

[Pentose phosphate pathway (Pentose phosphate cycle) (module M00004, partly present)]
(1) beta-D-Glucose 6-phosphate <=> D-Glucono-1,5-lactone 6-phosphate. beta-D-Glucose 6-phosphate + NADP+ <=> D-Glucono-1,5-lactone 6-phosphate + NADPH + H+ (R02736, EC 1.1.1.363, 1.1.1.49). Catalysed by glucose-6-phosphate 1-dehydrogenase: Tsac_1610. Alternatively: beta-D-Glucose 6-phosphate + NAD+ <=> D-Glucono-1,5-lactone 6-phosphate + NADH + H+ (R10907, EC 1.1.1.363). Catalysed by glucose-6-phosphate 1-dehydrogenase: Tsac_1610.
(2) D-Glucono-1,5-lactone 6-phosphate <=> 6-Phospho-D-gluconate. Reaction R02035. No gene is listed for this step.
(3) 6-Phospho-D-gluconate <=> D-Ribulose 5-phosphate. 6-Phospho-D-gluconate + NADP+ <=> D-Ribulose 5-phosphate + CO2 + NADPH + H+ (R01528, EC 1.1.1.44). Catalysed by 6-phosphogluconate dehydrogenase: Tsac_0154. Alternatively: 6-Phospho-D-gluconate + NAD+ <=> D-Ribulose 5-phosphate + CO2 + NADH + H+ (R10221, EC 1.1.1.343). Catalysed by 6-phosphogluconate dehydrogenase: Tsac_0154.
(4) D-Ribulose 5-phosphate <=> D-Xylulose 5-phosphate. Reaction R01529 (Tsac_1728), as in step 4 of module M00007.
(5) From the product of step 3: D-Ribulose 5-phosphate <=> D-Ribose 5-phosphate. Reaction R01056 (Tsac_0317), as in step 5 of module M00007.
(6) D-Ribose 5-phosphate + D-Xylulose 5-phosphate <=> Sedoheptulose 7-phosphate + D-Glyceraldehyde 3-phosphate. Reaction R01641 (Tsac_0261, Tsac_0262, Tsac_2004), as in step 3 of module M00007.
(7) Sedoheptulose 7-phosphate + D-Glyceraldehyde 3-phosphate <=> D-Erythrose 4-phosphate + D-Fructose 6-phosphate. Reaction R08575 (Tsac_0327), as in step 2 of module M00007.
(8) D-Erythrose 4-phosphate + D-Xylulose 5-phosphate <=> D-Fructose 6-phosphate + D-Glyceraldehyde 3-phosphate. Reaction R01067 (Tsac_0261, Tsac_0262, Tsac_2004), as in step 1 of module M00007.
(9) D-Fructose 6-phosphate <=> alpha-D-Glucose 6-phosphate. alpha-D-Glucose 6-phosphate <=> D-Fructose 6-phosphate (R13199, EC 5.3.1.9). Catalysed by glucose-6-phosphate isomerase: Tsac_1393.
(10) alpha-D-Glucose 6-phosphate <=> beta-D-Glucose 6-phosphate (R02739, EC 5.3.1.9). Catalysed by glucose-6-phosphate isomerase: Tsac_1393.

[Reductive pentose phosphate cycle (Calvin cycle) (module M00165, partly present)]
(1) CO2 + D-Ribulose 1,5-bisphosphate <=> 3-Phospho-D-glycerate. Reaction R00024. No gene is listed for this step.
(2) 3-Phospho-D-glycerate <=> 3-Phospho-D-glyceroyl phosphate. ATP + 3-Phospho-D-glycerate <=> ADP + 3-Phospho-D-glyceroyl phosphate (R01512, EC 2.7.2.3). Catalysed by phosphoglycerate kinase: Tsac_2485.
(3) 3-Phospho-D-glyceroyl phosphate <=> D-Glyceraldehyde 3-phosphate. D-Glyceraldehyde 3-phosphate + Orthophosphate + NAD+ <=> 3-Phospho-D-glyceroyl phosphate + NADH + H+ (R01061, EC 1.2.1.12). Catalysed by glyceraldehyde 3-phosphate dehydrogenase (phosphorylating): Tsac_2486.
(4) D-Glyceraldehyde 3-phosphate <=> Glycerone phosphate (R01015, EC 5.3.1.1). Catalysed by triosephosphate isomerase (TIM): Tsac_2312, Tsac_2484.
(5) D-Glyceraldehyde 3-phosphate + Glycerone phosphate <=> D-Fructose 1,6-bisphosphate. D-Fructose 1,6-bisphosphate <=> Glycerone phosphate + D-Glyceraldehyde 3-phosphate (R01068, EC 4.1.2.13). Catalysed by fructose-bisphosphate aldolase, class II: Tsac_0328.
(6) D-Fructose 1,6-bisphosphate <=> D-Fructose 6-phosphate. Reaction R00762. No gene is listed for this step.
(7) D-Fructose 6-phosphate + D-Glyceraldehyde 3-phosphate <=> D-Erythrose 4-phosphate + D-Xylulose 5-phosphate. Reaction R01067 (Tsac_0261, Tsac_0262, Tsac_2004), as in step 1 of module M00007.
(8) D-Erythrose 4-phosphate + Glycerone phosphate <=> Sedoheptulose 1,7-bisphosphate. Sedoheptulose 1,7-bisphosphate <=> Glycerone phosphate + D-Erythrose 4-phosphate (R01829, EC 4.1.2.13). Catalysed by fructose-bisphosphate aldolase, class II: Tsac_0328.
(9) From the product of step 7: D-Erythrose 4-phosphate + D-Fructose 6-phosphate <=> Sedoheptulose 7-phosphate + D-Glyceraldehyde 3-phosphate. Reaction R08575 (Tsac_0327), as in step 2 of module M00007.
(10) From the product of step 8: Sedoheptulose 1,7-bisphosphate <=> Sedoheptulose 7-phosphate. Reaction R01845. No gene is listed for this step.
(11) Sedoheptulose 7-phosphate + D-Glyceraldehyde 3-phosphate <=> D-Ribose 5-phosphate + D-Xylulose 5-phosphate. Reaction R01641 (Tsac_0261, Tsac_0262, Tsac_2004), as in step 3 of module M00007.
(12) D-Ribose 5-phosphate <=> D-Ribulose 5-phosphate. Reaction R01056 (Tsac_0317), as in step 5 of module M00007.
(13) From the product of step 11: D-Xylulose 5-phosphate <=> D-Ribulose 5-phosphate. Reaction R01529 (Tsac_1728), as in step 4 of module M00007.
(14) D-Ribulose 5-phosphate <=> D-Ribulose 1,5-bisphosphate. Reaction R01523. No gene is listed for this step.

[Further reactions]
(S)-Methylmalonyl-CoA <=> (R)-Methylmalonyl-CoA. (R)-Methylmalonyl-CoA <=> (S)-Methylmalonyl-CoA (R02765, EC 5.1.99.1). Catalysed by methylmalonyl-CoA/ethylmalonyl-CoA epimerase: Tsac_2166.
(R)-Methylmalonyl-CoA <=> Succinyl-CoA (R00833, EC 5.4.99.2). Catalysed by methylmalonyl-CoA mutase, N-terminal domain: Tsac_2169; methylmalonyl-CoA mutase, C-terminal domain: Tsac_2168.
Fumarate <=> (S)-Malate. (S)-Malate <=> Fumarate + H2O (R01082, EC 4.2.1.2). Catalysed by fumarate hydratase subunit alpha: Tsac_0631; fumarate hydratase subunit beta: Tsac_0632.
Acetaldehyde <=> Acetyl-CoA. Acetaldehyde + CoA + NAD+ <=> Acetyl-CoA + NADH + H+ (R00228, EC 1.2.1.10). Catalysed by acetaldehyde dehydrogenase / alcohol dehydrogenase: Tsac_0416.
Acetyl-CoA <=> Pyruvate. 2 Reduced ferredoxin + Acetyl-CoA + CO2 + 2 H+ <=> 2 Oxidized ferredoxin + Pyruvate + CoA (R01196, EC 1.2.7.1, 1.2.7.11). Catalysed by 2-oxoglutarate/2-oxoacid ferredoxin oxidoreductase subunit alpha: Tsac_0380, Tsac_1065, Tsac_2162, Tsac_2179; 2-oxoglutarate/2-oxoacid ferredoxin oxidoreductase subunit beta: Tsac_0381, Tsac_1066, Tsac_2161, Tsac_2178; pyruvate-ferredoxin/flavodoxin oxidoreductase: Tsac_0046, Tsac_0915.
Acetyl-CoA <=> Pyruvate. Pyruvate + CoA + Oxidized flavodoxin <=> Acetyl-CoA + CO2 + Reduced flavodoxin (R10866, EC 1.2.8.1). Catalysed by pyruvate-ferredoxin/flavodoxin oxidoreductase: Tsac_0046, Tsac_0915.
Pyruvate <=> Phosphoenolpyruvate. ATP + Pyruvate + Orthophosphate <=> AMP + Phosphoenolpyruvate + Diphosphate (R00206, EC 2.7.9.1). Catalysed by pyruvate, orthophosphate dikinase: Tsac_2038.
Succinyl-CoA <=> 2-Oxoglutarate. 2 Reduced ferredoxin + Succinyl-CoA + CO2 + 2 H+ <=> 2 Oxidized ferredoxin + 2-Oxoglutarate + CoA (R01197, EC 1.2.7.11, 1.2.7.3). Catalysed by 2-oxoglutarate/2-oxoacid ferredoxin oxidoreductase subunit alpha: Tsac_0380, Tsac_1065, Tsac_2162, Tsac_2179; 2-oxoglutarate/2-oxoacid ferredoxin oxidoreductase subunit beta: Tsac_0381, Tsac_1066, Tsac_2161, Tsac_2178; 2-oxoglutarate ferredoxin oxidoreductase subunit delta: Tsac_1064, Tsac_2163, Tsac_2180; 2-oxoglutarate ferredoxin oxidoreductase subunit gamma: Tsac_1067, Tsac_2160, Tsac_2177.
2-Oxoglutarate <=> Isocitrate. Isocitrate + NADP+ <=> 2-Oxoglutarate + CO2 + NADPH + H+ (R00267, EC 1.1.1.42). Catalysed by isocitrate dehydrogenase: Tsac_0047.
Isocitrate <=> cis-Aconitate. Isocitrate <=> cis-Aconitate + H2O (R01900, EC 4.2.1.3). Catalysed by aconitate hydratase: Tsac_0028.
cis-Aconitate <=> Citrate. Citrate <=> cis-Aconitate + H2O (R01325, EC 4.2.1.3). Catalysed by aconitate hydratase: Tsac_0028.
(2S)-Ethylmalonyl-CoA <=> (2R)-Ethylmalonyl-CoA (R09979, EC 5.1.99.1). Catalysed by methylmalonyl-CoA/ethylmalonyl-CoA epimerase: Tsac_2166.
Isocitrate <=> Oxalosuccinate. Isocitrate + NADP+ <=> Oxalosuccinate + NADPH + H+ (R01899, EC 1.1.1.42). Catalysed by isocitrate dehydrogenase: Tsac_0047.
Oxalosuccinate <=> 2-Oxoglutarate. Oxalosuccinate <=> 2-Oxoglutarate + CO2 (R00268, EC 1.1.1.42). Catalysed by isocitrate dehydrogenase: Tsac_0047.
2-Oxoglutarate <=> L-Glutamate. L-Glutamate + NADP+ + H2O <=> 2-Oxoglutarate + Ammonia + NADPH + H+ (R00248, EC 1.4.1.13). Catalysed by glutamate synthase (NADPH) small chain: Tsac_2085.
Glycine <=> L-Serine. 5,10-Methylenetetrahydrofolate + Glycine + H2O <=> Tetrahydrofolate + L-Serine (R00945, EC 2.1.2.1). Catalysed by glycine hydroxymethyltransferase: Tsac_1185.
D-Glycerate <=> 2-Phospho-D-glycerate. D-Glycerate + ATP <=> 2-Phospho-D-glycerate + ADP (R08572, EC 2.7.1.165). Catalysed by glycerate 2-kinase: Tsac_0372.
2-Phospho-D-glycerate <=> Phosphoenolpyruvate. 2-Phospho-D-glycerate <=> Phosphoenolpyruvate + H2O (R00658, EC 4.2.1.11). Catalysed by enolase 1/2/3: Tsac_2482.
CO2 <=> CO. CO + H2O + 2 Oxidized ferredoxin <=> CO2 + 2 Reduced ferredoxin + 2 H+ (R07157, EC 1.2.7.4). Catalysed by anaerobic carbon-monoxide dehydrogenase iron sulfur subunit: Tsac_1233.
Formate + Tetrahydrofolate <=> 10-Formyltetrahydrofolate. Tetrahydrofolate + Formate + ATP <=> ADP + Orthophosphate + 10-Formyltetrahydrofolate (R00943, EC 6.3.4.3). Catalysed by formate--tetrahydrofolate ligase: Tsac_0941.
10-Formyltetrahydrofolate <=> 5,10-Methenyltetrahydrofolate. 5,10-Methenyltetrahydrofolate + H2O <=> 10-Formyltetrahydrofolate + H+ (R01655, EC 3.5.4.9). Catalysed by methylenetetrahydrofolate dehydrogenase (NADP+) / methenyltetrahydrofolate cyclohydrolase: Tsac_1928.
5,10-Methenyltetrahydrofolate <=> 5,10-Methylenetetrahydrofolate. 5,10-Methylenetetrahydrofolate + NADP+ <=> 5,10-Methenyltetrahydrofolate + NADPH (R01220, EC 1.5.1.5). Catalysed by methylenetetrahydrofolate dehydrogenase (NADP+) / methenyltetrahydrofolate cyclohydrolase: Tsac_1928.
5,10-Methylenetetrahydrofolate <=> 5-Methyltetrahydrofolate. 5-Methyltetrahydrofolate + NAD+ <=> 5,10-Methylenetetrahydrofolate + NADH + H+ (R07168, EC 1.5.1.54). Catalysed by methylenetetrahydrofolate reductase (NADH): Tsac_1396.
Cadaverine <=> 5-Aminopentanal. Cadaverine + 2-Oxoglutarate <=> 5-Aminopentanal + L-Glutamate (R12214, EC 2.6.1.82). Catalysed by putrescine aminotransferase: Tsac_0964.
(2R)-O-Phospho-3-sulfolactate <=> (2R)-3-Sulfolactate. (2R)-O-Phospho-3-sulfolactate + H2O <=> (2R)-3-Sulfolactate + Orthophosphate (R05789, EC 3.1.3.71). Catalysed by 2-phosphosulfolactate phosphatase: Tsac_1242.
L-Aspartate <=> 4-Phospho-L-aspartate. ATP + L-Aspartate <=> ADP + 4-Phospho-L-aspartate (R00480, EC 2.7.2.4). Catalysed by aspartate kinase: Tsac_1839.
4-Phospho-L-aspartate <=> L-Aspartate 4-semialdehyde. L-Aspartate 4-semialdehyde + Orthophosphate + NADP+ <=> 4-Phospho-L-aspartate + NADPH + H+ (R02291, EC 1.2.1.11). Catalysed by aspartate-semialdehyde dehydrogenase: Tsac_1524.
Ascorbate <=> L-Ascorbate 6-phosphate. Protein N(pi)-phospho-L-histidine + Ascorbate <=> Protein histidine + L-Ascorbate 6-phosphate (R07671, EC 2.7.1.194). Catalysed by ascorbate PTS system EIIB component: Tsac_0264; ascorbate PTS system EIIC component: Tsac_0263.
L-Xylulose 5-phosphate <=> L-Ribulose 5-phosphate. L-Ribulose 5-phosphate <=> L-Xylulose 5-phosphate (R03244, EC 5.1.3.22). Catalysed by L-ribulose-5-phosphate 3-epimerase: Tsac_0159.
L-Ribulose 5-phosphate <=> D-Xylulose 5-phosphate (R05850, EC 5.1.3.4). Catalysed by L-ribulose-5-phosphate 4-epimerase: Tsac_1285.
D-Fructose 6-phosphate <=> D-Fructose 1,6-bisphosphate. ATP + D-Fructose 6-phosphate <=> ADP + D-Fructose 1,6-bisphosphate (R00756, EC 2.7.1.11). Catalysed by 6-phosphofructokinase 1: Tsac_1362.
Oxaloacetate <=> Phosphoenolpyruvate. ATP + Oxaloacetate <=> ADP + Phosphoenolpyruvate + CO2 (R00341, EC 4.1.1.49). Catalysed by phosphoenolpyruvate carboxykinase (ATP): Tsac_2170.
Sulfate <=> Adenylyl sulfate. ATP + Sulfate <=> Diphosphate + Adenylyl sulfate (R00529, EC 2.7.7.4). Catalysed by sulfate adenylyltransferase subunit 1: Tsac_1662; sulfate adenylyltransferase subunit 2: Tsac_1661.
3'-Phosphoadenylyl sulfate <=> Sulfite. Thioredoxin + 3'-Phosphoadenylyl sulfate <=> Thioredoxin disulfide + Sulfite + Adenosine 3',5'-bisphosphate (R02021, EC 1.8.4.8). Catalysed by phosphoadenosine phosphosulfate reductase: Tsac_1665.
Sulfite <=> Hydrogen sulfide. Hydrogen sulfide + 3 NADP+ + 3 H2O <=> Sulfite + 3 NADPH + 3 H+ (R00858, EC 1.8.1.2). Catalysed by anaerobic sulfite reductase subunit C: Tsac_0704, Tsac_1655; anaerobic sulfite reductase subunit A: Tsac_0706; anaerobic sulfite reductase subunit B: Tsac_0705.
Acetylene <=> Ethylene. Acetylene + Reduced ferredoxin + 2 H+ + ATP + H2O <=> Ethylene + Oxidized ferredoxin + ADP + Orthophosphate (R05496, EC 1.18.6.1). Catalysed by nitrogenase molybdenum-iron protein alpha chain: Tsac_2239; nitrogenase iron protein NifH: Tsac_2240; nitrogenase molybdenum-iron protein beta chain: Tsac_2238.
Pyruvate <=> Phosphoenolpyruvate. ATP + Pyruvate <=> ADP + Phosphoenolpyruvate (R00200, EC 2.7.1.40). Catalysed by pyruvate kinase: Tsac_1363.
Pyruvate <=> Acetyl-CoA. Pyruvate + CoA + NAD+ <=> Acetyl-CoA + CO2 + NADH + H+ (R00209, EC 1.2.1.104). Catalysed by dihydrolipoyl dehydrogenase: Tsac_2347.
Pyruvate <=> Acetyl-CoA. Acetyl-CoA + Formate <=> CoA + Pyruvate (R00212, EC 2.3.1.54). Catalysed by formate C-acetyltransferase: Tsac_0628.
L-Glutamate <=> L-Glutamine. 2 L-Glutamate + NADP+ <=> L-Glutamine + 2-Oxoglutarate + NADPH + H+ (R00114, EC 1.4.1.13). Catalysed by glutamate synthase (NADPH) small chain: Tsac_2085.
L-Glutamate <=> 2-Oxoglutarate. L-Glutamate + NAD+ + H2O <=> 2-Oxoglutarate + Ammonia + NADH + H+ (R00243, EC 1.4.1.2). Catalysed by glutamate dehydrogenase: Tsac_2172.
2-Oxoglutarate <=> Succinyl-CoA. 2-Oxoglutarate + CoA + NAD+ <=> Succinyl-CoA + CO2 + NADH + H+ (R08549, EC 1.2.1.105). Catalysed by dihydrolipoyl dehydrogenase: Tsac_2347.
L-Glutamate <=> L-Glutamyl-tRNA(Glu). tRNA(Glu) + L-Glutamate + ATP <=> L-Glutamyl-tRNA(Glu) + Diphosphate + AMP (R05578, EC 6.1.1.17). Catalysed by glutamyl-tRNA synthetase: Tsac_2093.
L-Glutamyl-tRNA(Glu) <=> (S)-4-Amino-5-oxopentanoate. L-Glutamyl-tRNA(Glu) + NADPH + H+ <=> (S)-4-Amino-5-oxopentanoate + tRNA(Glu) + NADP+ (R04109, EC 1.2.1.70). Catalysed by glutamyl-tRNA reductase: Tsac_1649.
(S)-4-Amino-5-oxopentanoate <=> 5-Aminolevulinate. 5-Aminolevulinate <=> (S)-4-Amino-5-oxopentanoate (R02272, EC 5.4.3.8). Catalysed by glutamate-1-semialdehyde 2,1-aminomutase: Tsac_1652.
5-Aminolevulinate <=> Porphobilinogen. 2 5-Aminolevulinate <=> Porphobilinogen + 2 H2O (R00036, EC 4.2.1.24). Catalysed by porphobilinogen synthase: Tsac_1654.
Porphobilinogen <=> Hydroxymethylbilane. 4 Porphobilinogen + H2O <=> Hydroxymethylbilane + 4 Ammonia (R00084, EC 2.5.1.61). Catalysed by hydroxymethylbilane synthase: Tsac_1650.
Hydroxymethylbilane <=> Uroporphyrinogen III. Hydroxymethylbilane <=> Uroporphyrinogen III + H2O (R03165, EC 4.2.1.75). Catalysed by uroporphyrinogen III methyltransferase / synthase: Tsac_1651.
Uroporphyrinogen III <=> Precorrin 2. 2 S-Adenosyl-L-methionine + Uroporphyrinogen III <=> 2 S-Adenosyl-L-homocysteine + Precorrin 2 (R03194, EC 2.1.1.107). Catalysed by uroporphyrinogen III methyltransferase / synthase: Tsac_1651.
3-Phospho-D-glycerate <=> 3-Phosphonooxypyruvate. 3-Phospho-D-glycerate + NAD+ <=> 3-Phosphonooxypyruvate + NADH + H+ (R01513, EC 1.1.1.95). Catalysed by D-3-phosphoglycerate dehydrogenase / 2-oxoglutarate reductase: Tsac_0370.
Glycerone phosphate <=> Methylglyoxal. Glycerone phosphate <=> Methylglyoxal + Orthophosphate (R01016, EC 4.2.3.3). Catalysed by methylglyoxal synthase: Tsac_2114.
D-Ribose 5-phosphate <=> 5-Phospho-alpha-D-ribose 1-diphosphate. ATP + D-Ribose 5-phosphate <=> AMP + 5-Phospho-alpha-D-ribose 1-diphosphate (R01049, EC 2.7.6.1). Catalysed by ribose-phosphate pyrophosphokinase: Tsac_0736.
Glutaconyl-1-CoA <=> Crotonoyl-CoA. Glutaconyl-1-CoA <=> Crotonoyl-CoA + CO2 (R03028, EC 1.3.8.6, 7.2.4.5). Catalysed by carboxybiotin decarboxylase: Tsac_2164; glutaconyl-CoA/methylmalonyl-CoA decarboxylase subunit gamma: Tsac_0945.
L-Serine <=> O-Acetyl-L-serine. L-Serine + Acetyl-CoA <=> O-Acetyl-L-serine + CoA (R00586, EC 2.3.1.30). Catalysed by serine O-acetyltransferase: Tsac_0990.
Hydrogen sulfide + O-Acetyl-L-serine <=> Acetate + L-Cysteine. O-Acetyl-L-serine + Hydrogen sulfide <=> L-Cysteine + Acetate (R00897, EC 2.5.1.47). Catalysed by cysteine synthase: Tsac_1318.
L-Serine <=> 5,10-Methylenetetrahydromethanopterin. L-Serine + 5,6,7,8-Tetrahydromethanopterin <=> 5,10-Methylenetetrahydromethanopterin + Glycine + H2O (R09099, EC 2.1.2.1). Catalysed by glycine hydroxymethyltransferase: Tsac_1185.
2-Phospho-D-glycerate <=> 3-Phospho-D-glycerate (R01518, EC 5.4.2.12). Catalysed by 2,3-bisphosphoglycerate-independent phosphoglycerate mutase: Tsac_2483.
alpha-D-Glucose 6-phosphate <=> beta-D-Fructose 6-phosphate (R02740, EC 5.3.1.9). Catalysed by glucose-6-phosphate isomerase: Tsac_1393.
D-Gluconic acid <=> 6-Phospho-D-gluconate. ATP + D-Gluconic acid <=> ADP + 6-Phospho-D-gluconate (R01737, EC 2.7.1.12). Catalysed by gluconokinase: Tsac_0155.
2-Dehydro-3-deoxy-D-gluconate <=> (4S)-4,6-Dihydroxy-2,5-dioxohexanoate. 2-Dehydro-3-deoxy-D-gluconate + NAD+ <=> (4S)-4,6-Dihydroxy-2,5-dioxohexanoate + NADH + H+ (R01542, EC 1.1.1.127). Catalysed by 2-dehydro-3-deoxy-D-gluconate 5-dehydrogenase: Tsac_0143.
L-Aspartate 4-semialdehyde <=> (2S,4S)-4-Hydroxy-2,3,4,5-tetrahydrodipicolinate. L-Aspartate 4-semialdehyde + Pyruvate <=> (2S,4S)-4-Hydroxy-2,3,4,5-tetrahydrodipicolinate + H2O (R10147, EC 4.3.3.7). Catalysed by 4-hydroxy-tetrahydrodipicolinate synthase: Tsac_0722, Tsac_1523.
D-Tagaturonate <=> D-Fructuronate (R11624, EC 5.1.2.7). Catalysed by tagaturonate epimerase: Tsac_0157.
Ammonia <=> L-Glutamine. ATP + L-Glutamate + Ammonia <=> ADP + Orthophosphate + L-Glutamine (R00253, EC 6.3.1.2). Catalysed by glutamine synthetase: Tsac_1527, Tsac_2029.
Acrylic acid <=> Acrylamide. Acrylic acid + Ammonia <=> Acrylamide + H2O (R05551, EC 3.5.1.4). Catalysed by amidase: Tsac_2260.
3'-Phosphoadenylyl sulfate <=> Adenylyl sulfate. 3'-Phosphoadenylyl sulfate + H2O <=> Adenylyl sulfate + Orthophosphate (R00508, EC 3.1.3.7). Catalysed by bifunctional oligoribonuclease and PAP phosphatase NrnA: Tsac_1828.
Hydrogen sulfide <=> Sulfite. Sulfite + 3 NADH + 3 H+ <=> Hydrogen sulfide + 3 NAD+ + 3 H2O (R10146). Catalysed by anaerobic sulfite reductase subunit C: Tsac_0704, Tsac_1655; anaerobic sulfite reductase subunit A: Tsac_0706; anaerobic sulfite reductase subunit B: Tsac_0705.
Nitrogen <=> Ammonia. 16 ATP + Nitrogen + 8 Reduced ferredoxin + 8 H+ + 16 H2O <=> 16 Orthophosphate + 16 ADP + 8 Oxidized ferredoxin + 2 Ammonia + Hydrogen (R05185, EC 1.18.6.1). Catalysed by nitrogenase molybdenum-iron protein alpha chain: Tsac_2239; nitrogenase iron protein NifH: Tsac_2240; nitrogenase molybdenum-iron protein beta chain: Tsac_2238.
Carbamoyl phosphate <=> Ammonia + CO2. ATP + Ammonia + HCO3- <=> ADP + Carbamoyl phosphate + H2O (R00150, EC 2.7.2.2). Catalysed by carbamate kinase: Tsac_0770, Tsac_2625.
D-Glucose 1-phosphate <=> UDP-glucose. UTP + D-Glucose 1-phosphate <=> Diphosphate + UDP-glucose (R00289, EC 2.7.7.9). Catalysed by UTP--glucose-1-phosphate uridylyltransferase: Tsac_1476, Tsac_2540.
O-Phospho-L-serine <=> L-Serine. O-Phospho-L-serine + H2O <=> L-Serine + Orthophosphate (R00582, EC 3.1.3.3). Catalysed by phosphoserine phosphatase: Tsac_1880.
Ethanol <=> Acetaldehyde. Ethanol + NAD+ <=> Acetaldehyde + NADH + H+ (R00754, EC 1.1.1.1). Catalysed by alcohol dehydrogenase: Tsac_1049; acetaldehyde dehydrogenase / alcohol dehydrogenase: Tsac_0416.
D-Fructose 1-phosphate <=> Glycerone phosphate. D-Fructose 1-phosphate <=> Glycerone phosphate + D-Glyceraldehyde (R02568, EC 4.1.2.13). Catalysed by fructose-bisphosphate aldolase, class II: Tsac_0328.
beta-D-Glucose <=> beta-D-Glucose 6-phosphate. ATP + beta-D-Glucose <=> ADP + beta-D-Glucose 6-phosphate (R01600, EC 2.7.1.2). Catalysed by glucokinase: Tsac_0634, Tsac_1255, Tsac_2297.
alpha-D-Glucose <=> alpha-D-Glucose 6-phosphate. ATP + alpha-D-Glucose <=> ADP + alpha-D-Glucose 6-phosphate (R01786, EC 2.7.1.2). Catalysed by glucokinase: Tsac_0634, Tsac_1255, Tsac_2297.
D-Glucose 1-phosphate <=> alpha-D-Glucose 6-phosphate (R00959, EC 5.4.2.2). Catalysed by phosphomannomutase / phosphoglucomutase: Tsac_1474.
Butanal <=> Butanoyl-CoA. Butanal + CoA + NAD+ <=> Butanoyl-CoA + NADH + H+ (R01172, EC 1.2.1.10). Catalysed by acetaldehyde dehydrogenase / alcohol dehydrogenase: Tsac_0416.
Benzoyl phosphate <=> Benzoate. Benzoyl phosphate + H2O <=> Benzoate + Orthophosphate (R01421, EC 3.6.1.7). Catalysed by acylphosphatase: Tsac_2489.
D-Glucuronate <=> D-Fructuronate (R01482, EC 5.3.1.12). Catalysed by glucuronate isomerase: Tsac_0170.
L-Homoserine <=> O-Phospho-L-homoserine. ATP + L-Homoserine <=> ADP + O-Phospho-L-homoserine (R01771, EC 2.7.1.39). Catalysed by homoserine kinase: Tsac_0374.
O-Phospho-L-homoserine <=> L-Threonine. O-Phospho-L-homoserine + H2O <=> L-Threonine + Orthophosphate (R01466, EC 4.2.3.1). Catalysed by threonine synthase: Tsac_0375.
L-Threonine <=> Glycine. L-Threonine <=> Glycine + Acetaldehyde (R00751, EC 4.1.2.48). Catalysed by threonine aldolase: Tsac_0783.
L-Homoserine <=> L-Aspartate 4-semialdehyde. L-Homoserine + NAD+ <=> L-Aspartate 4-semialdehyde + NADH + H+ (R01773, EC 1.1.1.3). Catalysed by homoserine dehydrogenase: Tsac_0376.
L-Homoserine <=> L-Aspartate 4-semialdehyde. L-Homoserine + NADP+ <=> L-Aspartate 4-semialdehyde + NADPH + H+ (R01775, EC 1.1.1.3). Catalysed by homoserine dehydrogenase: Tsac_0376.
L-Homoserine <=> O-Succinyl-L-homoserine. Succinyl-CoA + L-Homoserine <=> CoA + O-Succinyl-L-homoserine (R01777, EC 2.3.1.46). Catalysed by homoserine O-succinyltransferase/O-acetyltransferase: Tsac_1315.
Digalacturonate <=> D-Galacturonate. Digalacturonate + H2O <=> 2 D-Galacturonate (R07413, EC 3.2.1.67). Catalysed by galacturan 1,4-alpha-galacturonidase: Tsac_0200.
L-Rhamnose <=> L-Rhamnulose (R02437, EC 5.3.1.14). Catalysed by L-rhamnose isomerase: Tsac_0209.
L-Rhamnulose <=> L-Rhamnulose 1-phosphate. ATP + L-Rhamnulose <=> ADP + L-Rhamnulose 1-phosphate (R03014, EC 2.7.1.5). Catalysed by rhamnulokinase: Tsac_0208.
(S)-Lactate <=> Pyruvate. (S)-Lactate + NAD+ <=> Pyruvate + NADH + H+ (R00703, EC 1.1.1.27). Catalysed by L-lactate dehydrogenase: Tsac_0179.
D-Mannonate <=> D-Fructuronate. D-Mannonate + NAD+ <=> D-Fructuronate + NADH + H+ (R02454, EC 1.1.1.57). Catalysed by fructuronate reductase: Tsac_0153.
N-Succinyl-LL-2,6-diaminoheptanedioate <=> LL-2,6-Diaminoheptanedioate. N-Succinyl-LL-2,6-diaminoheptanedioate + H2O <=> Succinate + LL-2,6-Diaminoheptanedioate (R02734, EC 3.5.1.18). Catalysed by succinyl-diaminopimelate desuccinylase: Tsac_0308.
LL-2,6-Diaminoheptanedioate <=> meso-2,6-Diaminoheptanedioate (R02735, EC 5.1.1.7). Catalysed by diaminopimelate epimerase: Tsac_1712.
meso-2,6-Diaminoheptanedioate <=> L-Lysine. meso-2,6-Diaminoheptanedioate <=> L-Lysine + CO2 (R00451, EC 4.1.1.20). Catalysed by diaminopimelate decarboxylase: Tsac_1228.
L-Fuculose 1-phosphate <=> (S)-Lactaldehyde + Glycerone phosphate. L-Fuculose 1-phosphate <=> Glycerone phosphate + (S)-Lactaldehyde (R02262, EC 4.1.2.17). Catalysed by L-fuculose-phosphate aldolase: Tsac_0227.
D-Fructose <=> D-Fructose 1-phosphate. Protein N(pi)-phospho-L-histidine + D-Fructose <=> Protein histidine + D-Fructose 1-phosphate (R03232, EC 2.7.1.202). Catalysed by fructose PTS system EIIA component: Tsac_0970; fructose PTS system EIIBC or EIIC component: Tsac_0346, Tsac_0971.
2-Carboxy-2,5-dihydro-5-oxofuran-2-acetate <=> 2-Oxo-2,3-dihydrofuran-5-acetate. 2-Carboxy-2,5-dihydro-5-oxofuran-2-acetate <=> 2-Oxo-2,3-dihydrofuran-5-acetate + CO2 (R03470, EC 4.1.1.44). Catalysed by 4-carboxymuconolactone decarboxylase: Tsac_1402.
D-Allose 6-phosphate <=> D-Allulose 6-phosphate (R09030, EC 5.3.1.6). Catalysed by ribose 5-phosphate isomerase B: Tsac_0317.
2,3,4,5-Tetrahydrodipicolinate <=> (2S,4S)-4-Hydroxy-2,3,4,5-tetrahydrodipicolinate. 2,3,4,5-Tetrahydrodipicolinate + NAD+ + H2O <=> (2S,4S)-4-Hydroxy-2,3,4,5-tetrahydrodipicolinate + NADH + H+ (R04198, EC 1.17.1.8). Catalysed by 4-hydroxy-tetrahydrodipicolinate reductase: Tsac_1522.
2,3,4,5-Tetrahydrodipicolinate <=> (2S,4S)-4-Hydroxy-2,3,4,5-tetrahydrodipicolinate. 2,3,4,5-Tetrahydrodipicolinate + NADP+ + H2O <=> (2S,4S)-4-Hydroxy-2,3,4,5-tetrahydrodipicolinate + NADPH + H+ (R04199, EC 1.17.1.8). Catalysed by 4-hydroxy-tetrahydrodipicolinate reductase: Tsac_1522.
2,3,4,5-Tetrahydrodipicolinate <=> N-Succinyl-2-L-amino-6-oxoheptanedioate. Succinyl-CoA + 2,3,4,5-Tetrahydrodipicolinate + H2O <=> CoA + N-Succinyl-2-L-amino-6-oxoheptanedioate (R04365, EC 2.3.1.117). Catalysed by 2,3,4,5-tetrahydropyridine-2,6-dicarboxylate N-succinyltransferase: Tsac_1521.
N-Succinyl-LL-2,6-diaminoheptanedioate <=> N-Succinyl-2-L-amino-6-oxoheptanedioate. N-Succinyl-LL-2,6-diaminoheptanedioate + 2-Oxoglutarate <=> N-Succinyl-2-L-amino-6-oxoheptanedioate + L-Glutamate (R04475, EC 2.6.1.17). Catalysed by acetylornithine/N-succinyldiaminopimelate aminotransferase: Tsac_0805.
trans-3-Chloro-2-propene-1-ol <=> trans-3-Chloroallyl aldehyde. trans-3-Chloro-2-propene-1-ol + NAD+ <=> trans-3-Chloroallyl aldehyde + NADH + H+ (R05233, EC 1.1.1.1). Catalysed by alcohol dehydrogenase: Tsac_1049; acetaldehyde dehydrogenase / alcohol dehydrogenase: Tsac_0416.
cis-3-Chloro-2-propene-1-ol <=> cis-3-Chloroallyl aldehyde. cis-3-Chloro-2-propene-1-ol + NAD+ <=> cis-3-Chloroallyl aldehyde + NADH + H+ (R05234, EC 1.1.1.1). Catalysed by alcohol dehydrogenase: Tsac_1049; acetaldehyde dehydrogenase / alcohol dehydrogenase: Tsac_0416.
Phenylpropanoate <=> trans-Cinnamate. Phenylpropanoate + NAD+ <=> trans-Cinnamate + NADH + H+ (R02252, EC 1.3.1.31). Catalysed by 2-enoate reductase: Tsac_0256.
D-Mannonate <=> 2-Dehydro-3-deoxy-D-gluconate. D-Mannonate <=> 2-Dehydro-3-deoxy-D-gluconate + H2O (R05606, EC 4.2.1.8). Catalysed by mannonate dehydratase: Tsac_1444.
1-Hydroxymethylnaphthalene <=> 1-Naphthaldehyde. 1-Hydroxymethylnaphthalene + NAD+ <=> 1-Naphthaldehyde + NADH + H+ (R06917, EC 1.1.1.1). Catalysed by alcohol dehydrogenase: Tsac_1049; acetaldehyde dehydrogenase / alcohol dehydrogenase: Tsac_0416.
(2-Naphthyl)methanol <=> 2-Naphthaldehyde. (2-Naphthyl)methanol + NAD+ <=> 2-Naphthaldehyde + NADH + H+ (R06927, EC 1.1.1.1). Catalysed by alcohol dehydrogenase: Tsac_1049; acetaldehyde dehydrogenase / alcohol dehydrogenase: Tsac_0416.
2-Phenylacetamide <=> Phenylacetic acid. 2-Phenylacetamide + H2O <=> Phenylacetic acid + Ammonia (R02540, EC 3.5.1.4). Catalysed by amidase: Tsac_2260.
Benzamide <=> Benzoate. Benzamide + H2O <=> Benzoate + Ammonia (R05590, EC 3.5.1.4). Catalysed by amidase: Tsac_2260.
2,4-Diamino-6-nitrotoluene <=> 2,4-Diamino-6-hydroxylaminotoluene (R08034, EC 1.12.99.6, 1.2.7.1). Catalysed by anaerobic carbon-monoxide dehydrogenase iron sulfur subunit: Tsac_1233.
2-Amino-2-deoxy-D-gluconate <=> D-Glucosaminate-6-phosphate. 2-Amino-2-deoxy-D-gluconate + Protein N(pi)-phospho-L-histidine <=> D-Glucosaminate-6-phosphate + Protein histidine (R10407, EC 2.7.1.203). Catalysed by D-glucosaminate PTS system EIIB component: Tsac_2503; D-glucosaminate PTS system EIIC component: Tsac_2505; D-glucosaminate PTS system EIID component: Tsac_2504.

[Other genes on the map]
Tsac_0144: 4-deoxy-L-threo-5-hexosulose-uronate ketol-isomerase [K01815; EC 5.3.1.17]

[Modules complete in this genome]
Pentose phosphate pathway, non-oxidative phase, fructose-6P => ribose-5P (M00007)
Galacturonate degradation, bacteria, galacturonate => pyruvate + glyceraldehyde-3P (M00631)
Phosphate acetyltransferase-acetate kinase pathway, acetyl-CoA => acetate (M00579)
Nitrogen fixation, nitrogen => ammonia (M00175)

[Related pathways]
Glycolysis / Gluconeogenesis; Citrate cycle (TCA cycle); Pentose phosphate pathway; Fructose and mannose metabolism; Ascorbate and aldarate metabolism; Purine metabolism; Glycine, serine and threonine metabolism; Lysine biosynthesis; Lysine degradation; Tyrosine metabolism; Phenylalanine metabolism; Benzoate degradation; Pyruvate metabolism; Chloroalkane and chloroalkene degradation; Naphthalene degradation; Aminobenzoate degradation; Glyoxylate and dicarboxylate metabolism; Styrene degradation; Methane metabolism; Carbon fixation by Calvin cycle; Other carbon fixation pathways; Vitamin B6 metabolism; Nicotinate and nicotinamide metabolism; Nitrogen metabolism; Sulfur metabolism
